One subsystem of Flavobacterium_sp_A33_bc77_testmultiplegenomes (TheMEMOLab/SalmonMicrobialGenomeAtlas_SMGA), a genome-scale metabolic model of an organism or community that the file does not name: 7 reactions and 2 genes.

reaction | equation | compartment | EC | gene rule | PMID
1-deoxy-D-xylulose 5-phosphate synthase | Glyceraldehyde 3-phosphate + H+ + Pyruvate → CO2 + 1-deoxy-D-xylulose 5-phosphate | cytosol | 2.2.1.7 | Flavobacterium_sp._A33_bc77__testmultiplegenomes.RAST.CDS.2179 | -
geranylgeranyltransferase | 2 2-trans,6-trans,10-trans-geranylgeranyl diphosphate(3-) ⇌ Prephytoene diphosphate + Diphosphate | cytosol | - | Flavobacterium_sp._A33_bc77__testmultiplegenomes.RAST.CDS.3483 | -
geranylgeranyltransferase | Prephytoene diphosphate ⇌ Phytoene + Diphosphate | cytosol | - | Flavobacterium_sp._A33_bc77__testmultiplegenomes.RAST.CDS.3483 | -
geranylgeranyltransferase | Prephytoene diphosphate ⇌ 15-cis-Phytoene + Diphosphate | cytosol | - | Flavobacterium_sp._A33_bc77__testmultiplegenomes.RAST.CDS.3483 | -
di-trans,poly-cis-Decaprenyl-diphosphate:isopentenyl-diphosphate | 7 Isopentenyl diphosphate + trans,trans,cis-Geranylgeranyl diphosphate → 7 Diphosphate + Undecaprenyl diphosphate | cytosol | - | - | -
prenyl transferase | Farnesyl diphosphate + 4 Isopentenyl diphosphate → all-trans-Heptaprenyl diphosphate + 4 Diphosphate | cytosol | - | - | -
all-trans-Heptaprenyltransferase | all-trans-Heptaprenyl diphosphate + Isopentenyl diphosphate → all-trans-Octaprenyl diphosphate + Diphosphate | cytosol | - | - | -

Genes: Flavobacterium_sp._A33_bc77__testmultiplegenomes.RAST.CDS.2179, Flavobacterium_sp._A33_bc77__testmultiplegenomes.RAST.CDS.3483

Subsystem: Terpenoid backbone biosynthesis